One subsystem of AGORA2 Campylobacter jejuni subsp jejuni 1798, a genome-scale metabolic model of Campylobacter jejuni subsp jejuni 1798, version 2.01: 9 reactions and 7 genes.

reaction | equation | compartment | EC | gene rule | PMID
ATP:2-deoxy-5-hydroxymethylcytidine-5-diphosphate phosphotransferase | 2-Deoxy-5-hydroxymethylcytidine-5-diphosphate + ATP <=> 2-Deoxy-5-hydroxymethylcytidine-5-triphosphate + ADP | cytosol | - | WP_002858685.1 | -
Cytidine Deaminase | Cytidine + H2O + H+ => Ammonium + Uridine | cytosol | 3.5.4.5 | CJE75_RS08185 | -
Deoxycytidine Deaminase | Deoxycytidine + H2O + H+ => Deoxyuridine + Ammonium | cytosol | 3.5.4.5 | CJE75_RS08185 | -
Dihydropyrimidinase (5, 6-Dihydrouracil) | 5,6-dihydrouracil + H2O => N-carbamoyl-beta-alaninate + H+ | cytosol | 3.5.2.2 | CJE75_RS04610 | -
DUTP Diphosphatase | dUTP + H2O => dUMP + H+ + Diphosphate | cytosol | 3.6.1.-, 3.6.1.23, 3.6.1.9 | WP_002836742.1 or CJE75_RS04780 | -
5-Nucleotidase (dUMP) | dUMP + H2O => Deoxyuridine + phosphate | cytosol | 3.1.3.5, 3.1.3.89 | CJE75_RS04640 | -
5, 6-Dihydrouracil:NAD+ Oxidoreductase | 5,6-dihydrouracil + NAD+ => H+ + NADH + uracil | cytosol | 1.3.1.1 | WP_002851653.1 | -
5, 6-Dihydrothymine:NAD+ Oxidoreductase | H+ + NADH + Thymine => 5,6-dihydrothymine + NAD+ | cytosol | 1.3.1.1 | WP_002851653.1 | -
Dihydropyrimidinase (Dihydrothymine) | 5,6-dihydrothymine + H2O => 3-Ureidoisobutyrate + H+ | cytosol | 3.5.2.2 | CJE75_RS04610 | -

Subsystem: Pyrimidine catabolism